AGORA2 Escherichia coli BCE008 MS 13: Vitamin B2 metabolism
Organism: Escherichia coli BCE008 MS 13
16 reactions and 20 genes.

1. 3,4-Dihydroxy-2-butanone-4-phosphate synthase (DB4PS), EC 4.1.99.12
   D-ribulose 5-phosphate(2-) -> 3,4-dihydroxy-2-butanone 4-phosphate + Formate + H+  (cytosol)
   Genes: 1116471.3.3815_6.peg
   MetaNetX MNXR26412

2. riboflavin synthase (RBFSa), EC 2.5.1.9
   4-(1-D-Ribitylamino)-5-aminouracil + 3,4-dihydroxy-2-butanone 4-phosphate -> 6,7-Dimethyl-8-(1-D-ribityl)lumazine + 2 H2O + phosphate  (cytosol)
   Genes: 1116471.3.548_8.peg
   MetaNetX MNXR82301

3. riboflavin synthase (RBFSb), EC 2.5.1.9
   2 6,7-Dimethyl-8-(1-D-ribityl)lumazine -> 4-(1-D-Ribitylamino)-5-aminouracil + Riboflavin  (cytosol)
   Genes: 1116471.3.2018_10.peg
   MetaNetX MNXR84099

4. CTP:riboflavin 5-phosphotransferase (RBF5PT)
   CTP + Riboflavin <-> CDP + FMN + H+  (cytosol)
   Genes: WP_001300387.1

5. Acid Phosphatase (FMN) (ACP1_FMN_), EC 3.1.3.2
   FMN + H2O -> phosphate + Riboflavin  (cytosol)
   Genes: WP_000985541.1
   MetaNetX MNXR68280

6. Riboflavin Kinase (RBFK), EC 2.7.1.26
   ATP + Riboflavin -> ADP + FMN + H+  (cytosol)
   Genes: 1116471.3.207_19_17.peg
   KEGG R00549; MetaNetX MNXR103429

7. FMN Adenylyltransferase (FMNAT), EC 2.7.7.2
   ATP + FMN + H+ -> FAD + Diphosphate  (cytosol)
   Genes: 1116471.3.207_19_17.peg
   Rhea 17240; KEGG R00161; MetaNetX MNXR95501

8. FMN reductase (FMNRx), EC 1.5.1.29
   FMN + H+ + NADH -> Reduced FMN + NAD+  (cytosol)
   Genes: ECBCE008MS13_RS18495 or WP_001028095.1
   MetaNetX MNXR69003

9. diaminohydroxyphosphoribosylaminopryrimidine deaminase (25drapp) (DHPPDA2), EC 3.5.4.26
   2,5-Diamino-6-(ribosylamino)-4-(3H)-pyrimidinone 5-phosphate + H2O + H+ -> 5-Amino-6-(5-phosphoribosylamino)uracil + Ammonium  (cytosol)
   Genes: 1116471.3.547_2_5.peg

10. 5-amino-6-(5-phosphoribosylamino)uracil reductase (APRAUR), EC 1.1.1.193
   5-Amino-6-(5-phosphoribosylamino)uracil + H+ + NADPH -> 5-Amino-6-(5-phosphoribitylamino)uracil + NADP+  (cytosol)
   Genes: 1116471.3.547_2_5.peg
   MetaNetX MNXR745

11. pyrimidine phosphatase (PMDPHT), EC 3.1.3.-
   5-Amino-6-(5-phosphoribitylamino)uracil + H2O -> 4-(1-D-Ribitylamino)-5-aminouracil + phosphate  (cytosol)
   Genes: WP_001301338.1
   MetaNetX MNXR4352

12. Ferroxidase (FERO), EC 1.16.3.1
   4 Fe2+ + 4 H+ + O2 -> 4 Fe3+ + 2 H2O  (cytosol)
   Genes: ECBCE008MS13_RS19120
   MetaNetX MNXR2250

13. GTP cyclohydrolase II (GTPCII), EC 3.5.4.25
   GTP + 3 H2O -> 2,5-Diamino-6-hydroxy-4-(5-phosphoribosylamino)-pyrimidine + Formate + 2 H+ + Diphosphate  (cytosol)
   Genes: 1116471.3.1491.peg
   MetaNetX MNXR2835

14. diaminohydroxyphosphoribosylaminopyrimidine deaminase (DHPPDA), EC 3.5.4.26
   2,5-Diamino-6-hydroxy-4-(5-phosphoribosylamino)-pyrimidine + H2O + H+ -> 5-Amino-6-(5-phosphoribosylamino)uracil + Ammonium  (cytosol)
   Genes: (ECBCE008MS13_RS20980 and ECBCE008MS13_RS20980) or (ECBCE008MS13_RS07210 or WP_001295158.1)
   MetaNetX MNXR82287

15. GTP diphosphokinase (GTPDPK), EC 2.7.6.5
   ATP + GTP -> AMP + Guanosine 3-diphosphate 5-triphosphate + H+  (cytosol)
   Genes: ECBCE008MS13_RS07695 or ECBCE008MS13_RS03400 or WP_000226815.1
   MetaNetX MNXR69192

16. 5-Nucleotidase (dTMP) (NTD5_a), EC 3.1.3.35, 3.1.3.5, 3.1.3.89
   H2O + NMN -> phosphate + N-Ribosylnicotinamide  (cytosol)
   Genes: ECBCE008MS13_RS20655 or ECBCE008MS13_RS0126140
   MetaNetX MNXR15016

Genes: WP_000985541.1, 1116471.3.547_2_5.peg, 1116471.3.3815_6.peg, ECBCE008MS13_RS20980, ECBCE008MS13_RS07210, WP_001295158.1, ECBCE008MS13_RS19120, 1116471.3.207_19_17.peg, ECBCE008MS13_RS18495, WP_001028095.1, 1116471.3.1491.peg, ECBCE008MS13_RS07695, ECBCE008MS13_RS03400, WP_000226815.1, ECBCE008MS13_RS20655, ECBCE008MS13_RS0126140, WP_001301338.1, WP_001300387.1, 1116471.3.548_8.peg, 1116471.3.2018_10.peg